One subsystem of Model Exported from COBRA Toolbox (arendma/COMMIT), a genome-scale metabolic model of Chlamydomonas reinhardtii: 12 reactions and 79 genes.

1. F0F1-ATP synthase Complex V
   ADP [mitochondria] + 3 H+ [inner Mitochondrial membrane space] + Phosphate [mitochondria] -> ATP [mitochondria] + 2 H+ [mitochondria] + H2O [mitochondria]
   Genes: (Cre17.g698000.t1.2 and Cre15.g635850.t1.2 and Cre11.g467707.t1.1 and Cre16.g680000.t1.2 and Cre01.g018800.t1.2 and Cre17.g726250.t1.2 and Cre10.g420700.t1.2 and Cre01.g049600.t1.2 and Cre02.g116750.t1.1 and Cre17.g731950.t1.2 and Cre07.g340350.t1.1 and Cre07.g338050.t1.2 and Cre13.g581600.t1.2 and Cre17.g721300.t1.2 and Cre02.g079800.t1.2 and Cre09.g402300.t1.2 and Cre09.g415550.t1.2 and Cre09.g416150.t1.2) or (Cre17.g698000.t1.2 and Cre15.g635850.t2.1 and Cre11.g467707.t1.1 and Cre16.g680000.t1.2 and Cre01.g018800.t1.2 and Cre17.g726250.t1.2 and Cre10.g420700.t1.2 and Cre01.g049600.t1.2 and Cre02.g116750.t1.1 and Cre17.g731950.t1.2 and Cre07.g340350.t1.1 and Cre07.g338050.t1.2 and Cre13.g581600.t1.2 and Cre17.g721300.t1.2 and Cre02.g079800.t1.2 and Cre09.g402300.t1.2 and Cre09.g415550.t1.2 and Cre09.g416150.t1.2) or (Cre17.g698000.t1.2 and Cre15.g635850.t1.2 and Cre11.g467707.t1.1 and Cre16.g680000.t1.2 and Cre01.g018800.t1.2 and Cre17.g726250.t1.2 and Cre10.g420700.t1.2 and Cre01.g049600.t1.2 and Cre02.g116750.t2.1 and Cre17.g731950.t1.2 and Cre07.g340350.t1.1 and Cre07.g338050.t1.2 and Cre13.g581600.t1.2 and Cre17.g721300.t1.2 and Cre02.g079800.t1.2 and Cre09.g402300.t1.2 and Cre09.g415550.t1.2 and Cre09.g416150.t1.2) or (Cre17.g698000.t1.2 and Cre15.g635850.t2.1 and Cre11.g467707.t1.1 and Cre16.g680000.t1.2 and Cre01.g018800.t1.2 and Cre17.g726250.t1.2 and Cre10.g420700.t1.2 and Cre01.g049600.t1.2 and Cre02.g116750.t2.1 and Cre17.g731950.t1.2 and Cre07.g340350.t1.1 and Cre07.g338050.t1.2 and Cre13.g581600.t1.2 and Cre17.g721300.t1.2 and Cre02.g079800.t1.2 and Cre09.g402300.t1.2 and Cre09.g415550.t1.2 and Cre09.g416150.t1.2) or (Cre17.g698000.t1.2 and Cre15.g635850.t1.2 and Cre11.g467707.t1.1 and Cre16.g680000.t1.2 and Cre01.g018800.t1.2 and Cre17.g726250.t1.2 and Cre10.g420700.t1.2 and Cre01.g049600.t1.2 and Cre10.g419050.t1.1 and Cre17.g731950.t1.2 and Cre07.g340350.t1.1 and Cre07.g338050.t1.2 and Cre13.g581600.t1.2 and Cre17.g721300.t1.2 and Cre02.g079800.t1.2 and Cre09.g402300.t1.2 and Cre09.g415550.t1.2 and Cre09.g416150.t1.2) or (Cre17.g698000.t1.2 and Cre15.g635850.t2.1 and Cre11.g467707.t1.1 and Cre16.g680000.t1.2 and Cre01.g018800.t1.2 and Cre17.g726250.t1.2 and Cre10.g420700.t1.2 and Cre01.g049600.t1.2 and Cre10.g419050.t1.1 and Cre17.g731950.t1.2 and Cre07.g340350.t1.1 and Cre07.g338050.t1.2 and Cre13.g581600.t1.2 and Cre17.g721300.t1.2 and Cre02.g079800.t1.2 and Cre09.g402300.t1.2 and Cre09.g415550.t1.2 and Cre09.g416150.t1.2) or (Cre17.g698000.t1.2 and Cre15.g635850.t1.2 and Cre11.g467707.t1.1 and Cre16.g680000.t1.2 and Cre01.g018800.t1.2 and Cre17.g726250.t1.2 and Cre10.g420700.t1.2 and Cre01.g049600.t1.2 and Cre10.g419050.t2.1 and Cre17.g731950.t1.2 and Cre07.g340350.t1.1 and Cre07.g338050.t1.2 and Cre13.g581600.t1.2 and Cre17.g721300.t1.2 and Cre02.g079800.t1.2 and Cre09.g402300.t1.2 and Cre09.g415550.t1.2 and Cre09.g416150.t1.2) or (Cre17.g698000.t1.2 and Cre15.g635850.t2.1 and Cre11.g467707.t1.1 and Cre16.g680000.t1.2 and Cre01.g018800.t1.2 and Cre17.g726250.t1.2 and Cre10.g420700.t1.2 and Cre01.g049600.t1.2 and Cre10.g419050.t2.1 and Cre17.g731950.t1.2 and Cre07.g340350.t1.1 and Cre07.g338050.t1.2 and Cre13.g581600.t1.2 and Cre17.g721300.t1.2 and Cre02.g079800.t1.2 and Cre09.g402300.t1.2 and Cre09.g415550.t1.2 and Cre09.g416150.t1.2) or (Cre17.g698000.t1.2 and Cre15.g635850.t1.2 and Cre11.g467707.t1.1 and Cre16.g680000.t1.2 and Cre01.g018800.t1.2 and Cre17.g726250.t1.2 and Cre10.g420700.t1.2 and Cre01.g049600.t1.2 and Cre02.g116750.t1.1 and Cre17.g732000.t1.1 and Cre07.g340350.t1.1 and Cre07.g338050.t1.2 and Cre13.g581600.t1.2 and Cre17.g721300.t1.2 and Cre02.g079800.t1.2 and Cre09.g402300.t1.2 and Cre09.g415550.t1.2 and Cre09.g416150.t1.2) or (Cre17.g698000.t1.2 and Cre15.g635850.t2.1 and Cre11.g467707.t1.1 and Cre16.g680000.t1.2 and Cre01.g018800.t1.2 and Cre17.g726250.t1.2 and Cre10.g420700.t1.2 and Cre01.g049600.t1.2 and Cre02.g116750.t1.1 and Cre17.g732000.t1.1 and Cre07.g340350.t1.1 and Cre07.g338050.t1.2 and Cre13.g581600.t1.2 and Cre17.g721300.t1.2 and Cre02.g079800.t1.2 and Cre09.g402300.t1.2 and Cre09.g415550.t1.2 and Cre09.g416150.t1.2) or (Cre17.g698000.t1.2 and Cre15.g635850.t1.2 and Cre11.g467707.t1.1 and Cre16.g680000.t1.2 and Cre01.g018800.t1.2 and Cre17.g726250.t1.2 and Cre10.g420700.t1.2 and Cre01.g049600.t1.2 and Cre02.g116750.t2.1 and Cre17.g732000.t1.1 and Cre07.g340350.t1.1 and Cre07.g338050.t1.2 and Cre13.g581600.t1.2 and Cre17.g721300.t1.2 and Cre02.g079800.t1.2 and Cre09.g402300.t1.2 and Cre09.g415550.t1.2 and Cre09.g416150.t1.2) or (Cre17.g698000.t1.2 and Cre15.g635850.t2.1 and Cre11.g467707.t1.1 and Cre16.g680000.t1.2 and Cre01.g018800.t1.2 and Cre17.g726250.t1.2 and Cre10.g420700.t1.2 and Cre01.g049600.t1.2 and Cre02.g116750.t2.1 and Cre17.g732000.t1.1 and Cre07.g340350.t1.1 and Cre07.g338050.t1.2 and Cre13.g581600.t1.2 and Cre17.g721300.t1.2 and Cre02.g079800.t1.2 and Cre09.g402300.t1.2 and Cre09.g415550.t1.2 and Cre09.g416150.t1.2) or (Cre17.g698000.t1.2 and Cre15.g635850.t1.2 and Cre11.g467707.t1.1 and Cre16.g680000.t1.2 and Cre01.g018800.t1.2 and Cre17.g726250.t1.2 and Cre10.g420700.t1.2 and Cre01.g049600.t1.2 and Cre10.g419050.t1.1 and Cre17.g732000.t1.1 and Cre07.g340350.t1.1 and Cre07.g338050.t1.2 and Cre13.g581600.t1.2 and Cre17.g721300.t1.2 and Cre02.g079800.t1.2 and Cre09.g402300.t1.2 and Cre09.g415550.t1.2 and Cre09.g416150.t1.2) or (Cre17.g698000.t1.2 and Cre15.g635850.t2.1 and Cre11.g467707.t1.1 and Cre16.g680000.t1.2 and Cre01.g018800.t1.2 and Cre17.g726250.t1.2 and Cre10.g420700.t1.2 and Cre01.g049600.t1.2 and Cre10.g419050.t1.1 and Cre17.g732000.t1.1 and Cre07.g340350.t1.1 and Cre07.g338050.t1.2 and Cre13.g581600.t1.2 and Cre17.g721300.t1.2 and Cre02.g079800.t1.2 and Cre09.g402300.t1.2 and Cre09.g415550.t1.2 and Cre09.g416150.t1.2) or (Cre17.g698000.t1.2 and Cre15.g635850.t1.2 and Cre11.g467707.t1.1 and Cre16.g680000.t1.2 and Cre01.g018800.t1.2 and Cre17.g726250.t1.2 and Cre10.g420700.t1.2 and Cre01.g049600.t1.2 and Cre10.g419050.t2.1 and Cre17.g732000.t1.1 and Cre07.g340350.t1.1 and Cre07.g338050.t1.2 and Cre13.g581600.t1.2 and Cre17.g721300.t1.2 and Cre02.g079800.t1.2 and Cre09.g402300.t1.2 and Cre09.g415550.t1.2 and Cre09.g416150.t1.2) or (Cre17.g698000.t1.2 and Cre15.g635850.t2.1 and Cre11.g467707.t1.1 and Cre16.g680000.t1.2 and Cre01.g018800.t1.2 and Cre17.g726250.t1.2 and Cre10.g420700.t1.2 and Cre01.g049600.t1.2 and Cre10.g419050.t2.1 and Cre17.g732000.t1.1 and Cre07.g340350.t1.1 and Cre07.g338050.t1.2 and Cre13.g581600.t1.2 and Cre17.g721300.t1.2 and Cre02.g079800.t1.2 and Cre09.g402300.t1.2 and Cre09.g415550.t1.2 and Cre09.g416150.t1.2)

2. Inorganic diphosphatase, EC 3.6.1.1
   H2O + Diphosphate -> 2 Phosphate  (chloroplast)
   Genes: Cre10.g424100.t1.2 or Cre09.g387875.t1.1 or Cre09.g394436.t1.1 or Cre09.g390200.t1.1

3. inorganic pyrophosphatase, EC 3.6.1.1
   H2O + Diphosphate -> 2 Phosphate  (mitochondria)
   Genes: Cre10.g424100.t1.2 or Cre09.g387875.t1.1 or Cre09.g394436.t1.1 or Cre09.g390200.t1.1

4. NADH:ubiquinone oxidoreductase Complex I
   5 H+ [mitochondria] + NADH [mitochondria] + Ubiquinone [mitochondria] -> 4 H+ [inner Mitochondrial membrane space] + NAD+ [mitochondria] + Ubiquinol [mitochondria]
   Genes: (Cre12.g492300.t1.2 and Cre09.g402552.t1.1 and Cre11.g467767.t1.1 and Cre06.g267200.t1.2 and Cre08.g378900.t1.2 and Cre10.g450400.t1.2 and Cre10.g422600.t1.1 and Cre12.g496750.t1.2 and Cre07.g327400.t1.1 and Cre07.g333900.t1.1 and Cre10.g434450.t1.2 and Cre13.g568800.t1.2 and Cre12.g555250.t1.2 and Cre16.g664600.t1.2 and Cre06.g278188.t1.1 and Cre12.g535950.t1.2 and Cre03.g146247.t1.1 and Cre12.g511200.t1.2 and Cre06.g293850.t1.2 and Cre16.g679500.t1.2 and Cre09.g405850.t1.1 and nad4 and nad5 and nad2 and nad6 and nad1) or (Cre12.g492300.t1.2 and Cre09.g402552.t1.1 and Cre11.g467767.t1.1 and Cre06.g267200.t1.2 and Cre08.g378900.t1.2 and Cre10.g450400.t1.2 and Cre10.g422600.t1.1 and Cre12.g496750.t1.2 and Cre07.g327400.t1.1 and Cre07.g333900.t1.1 and Cre10.g434450.t1.2 and Cre13.g568800.t1.2 and Cre12.g555250.t1.2 and Cre16.g664600.t1.2 and Cre06.g278188.t1.1 and Cre12.g535950.t1.2 and Cre03.g146247.t1.1 and Cre12.g511200.t1.2 and Cre09.g415850.t1.2 and Cre16.g679500.t1.2 and Cre09.g405850.t1.1 and nad4 and nad5 and nad2 and nad6 and nad1)

5. NADH oxidoreductase, mitochondria
   H+ + NADH + Ubiquinone -> NAD+ + Ubiquinol  (mitochondria)
   Genes: Cre16.g691552.t1.1 or Cre16.g671000.t1.2

6. NADH oxidoreductase, chloroplast
   H+ + NADH + oxidized plastoquinone -> NAD+ + reduced plastoquinone  (chloroplast)
   Genes: Cre19.g750547.t1.1 or Cre19.g750547.t2.1 or Cre19.g750547.t3.1 or Cre19.g750547.t4.1 or Cre05.g232200.t1.2

7. Inorganic diphosphatase
   H2O + Diphosphate -> 2 Phosphate  (cytosol)
   Genes: Cre09.g387875.t1.1 or Cre09.g394436.t1.1

8. succinate dehydrogenase (ubiquinone)
   Ubiquinone + Succinate <-> Fumarate + Ubiquinol  (mitochondria)
   Genes: Cre14.g619133.t1.1 and Cre06.g264200.t1.2

9. succinate dehydrogenase Complex II
   FAD + Succinate -> FADH2 + Fumarate  (mitochondria)
   Genes: Cre01.g020350.t1.2

10. Cytochrome c peroxidase, mitochondrial
   2 Ferrocytochrome c + Hydrogen peroxide -> 2 Ferricytochrome c + 2 H2O  (mitochondria)
   Genes: (Cre09.g401886.t1.1 and Cre12.g522600.t1.2) or (Cre09.g401886.t1.1 and Cre15.g638500.t1.2)

11. ubiquinol-cytochrome c oxidoreductase Complex III
   2 Ferricytochrome c [mitochondria] + 2 H+ [mitochondria] + Ubiquinol [mitochondria] -> 2 Ferrocytochrome c [mitochondria] + 4 H+ [inner Mitochondrial membrane space] + Ubiquinone [mitochondria]
   Genes: (Cre01.g051900.t1.2 and Cre06.g262700.t1.1 and Cre11.g468950.t1.2 and cob and Cre12.g522600.t1.2) or (Cre01.g051900.t1.2 and Cre06.g262700.t1.1 and Cre11.g468950.t1.2 and cob and Cre15.g638500.t1.2)

12. cytochrome c oxidase Complex IV
   4 Ferrocytochrome c [mitochondria] + 8 H+ [mitochondria] + O2 [mitochondria] -> 4 Ferricytochrome c [mitochondria] + 4 H+ [inner Mitochondrial membrane space] + 2 H2O [mitochondria]
   Genes: (Cre03.g154350.t1.2 and Cre01.g049500.t1.2 and Cre04.g221700.t1.2 and Cre06.g304350.t1.2 and Cre16.g691850.t1.2 and Cre13.g567600.t1.2 and Cre03.g157700.t1.2 and cox1 and Cre12.g522600.t1.2) or (Cre03.g154350.t1.2 and Cre01.g049500.t1.2 and Cre04.g221700.t1.2 and Cre06.g304350.t1.2 and Cre16.g691850.t1.2 and Cre13.g567600.t1.2 and Cre03.g157700.t1.2 and cox1 and Cre15.g638500.t1.2)

Subsystem: Oxidative phosphorylation